One subsystem of AGORA2 Salmonella enterica subsp enterica serovar Agona str 33 A 05, a genome-scale metabolic model of Salmonella enterica subsp enterica serovar Agona str 33 A 05, version 2.01: 3 reactions and 7 genes.

1. 3-Sulfoalanine Carboxy-Lyase, EC 4.1.1.15, 4.1.1.29
   L-cysteate(1-) + H+ → CO2 + Taurine  (cytosol)
   Genes: WP_000978690.1 or WP_001278580.1

2. L-arginine:taurine amidinotransferase
   L-arginine + Taurine ⇌ Ornithine + Taurocyamine  (cytosol)
   Genes: SA33_RS21460 or SA33_RS25585 or WP_000130175.1 or SA33_RS26720

3. Hypotaurine:NAD+ Oxidoreductase
   H2O + Hypotaurine + NAD+ ⇌ H+ + NADH + Taurine  (cytosol)
   Genes: WP_000160777.1

Genes: WP_000978690.1, WP_001278580.1, SA33_RS21460, SA33_RS25585, WP_000130175.1, SA33_RS26720, WP_000160777.1

Subsystem: Taurine and hypotaurine metabolism